A KEGG organism pathway
Organism: Streptococcus salivarius 57.I (Prokaryotes > Bacteria > Bacilli > Streptococcus)
The steps and any description are KEGG's general ones. This genome's genes are matched to them by orthology.

## Genes
ppiA (Ssal_01652): peptidyl-prolyl cis-trans isomerase [K03767; EC 5.2.1.8]

Name of this pathway: Viral life cycle - HIV-1 - Streptococcus salivarius 57.I
KEGG pathway stf03250
Class: Genetic Information Processing > Information processing in viruses
